219334.4 (emmamglass/ProbioticsAndWomensHealth): Fluorobenzoate degradation
Organism: Lacticaseibacillus casei DSM 20011 = JCM 1134 = ATCC 393
3 reactions and 3 genes.
The model file names no subsystems; reactions are grouped by the subsystem or pathway that their identifiers have in BiGG, VMH, KEGG or MetaCyc, so a group may be only a fragment of its pathway.
Gene identifiers with a prefix, such as btrm:SAMEA390648702879, appear to be sequence matches in KEGG and can belong to other species.

reaction | equation | compartment | EC | gene rule | PMID
4-fluoromuconolactone lyase (decyclizing) | 4-Fluoromuconolactone -> 3-Fluoro-cis,cis-muconate + H+ | cytosol | 5.5.1.1 | btrm:SAMEA390648702879 or psuu:Psuf_018500 | -
5-fluoromuconolactone lactonohydrolase | 5-Fluoromuconolactone + H2O <-> F- + 2 H+ + Maleylacetate | cytosol | 3.1.1.45 | bmed:GYM46_07130 | -
4-fluoromuconolactone lactonohydrolase | H2O + 4-Fluoromuconolactone <-> 2 H+ + F- + Maleylacetate | cytosol | 3.1.1.45 | bmed:GYM46_07130 | -